One subsystem of KBase model GCF_000253395.1, a genome-scale metabolic model of Streptococcus thermophilus JIM 8232: 18 reactions and 8 genes.
The model file names no subsystems; reactions are grouped by the subsystem or pathway that their identifiers have in BiGG, VMH, KEGG or MetaCyc, so a group may be only a fragment of its pathway.

1. biotin-carboxyl-carrier-protein:carbon-dioxide ligase (ADP-forming), EC 6.3.4.14
   ATP + H2CO3 + Holo-[carboxylase] <=> ADP + Phosphate + H+ + Carboxybiotin-carboxyl-carrier protein  (cytosol)
   Genes: STH8232_RS05920 and STH8232_RS02210 and STH8232_RS02220

2. [Acyl-carrier-protein] acetyltransferase
   CoA + H+ + hexadecanoyl-acp <=> Palmitoyl-CoA + ACP  (cytosol)
   Genes: STH8232_RS02195 and STH8232_RS00690

3. Malonyl-CoA:[acyl-carrier-protein] S-malonyltransferase, EC 2.3.1.39, 2.3.1.85, 2.3.1.86
   H+ + Malonyl-CoA + ACP <=> CoA + Malonyl-acyl-carrierprotein-  (cytosol)
   Genes: STH8232_RS02195 and STH8232_RS00690

4. butyryl-[acyl-carrier protein]:malonyl-[acyl-carrier-protein] C-acyltransferase (decarboxylating), EC 2.3.1.179, 2.3.1.180, 2.3.1.41
   Butyryl-ACP + Malonyl-acyl-carrierprotein- => CO2 + 3-Oxohexanoyl-[acp] + ACP  (cytosol)
   Genes: STH8232_RS02180 and STH8232_RS02205

5. (3R)-3-Hydroxyhexanoyl-[acyl-carrier-protein]:NADP+ oxidoreductase, EC 1.1.1.100, 2.3.1.85, 2.3.1.86
   NADP + D-3-Hydroxyhexanoyl-[acp] <=> NADPH + 3-Oxohexanoyl-[acp]  (cytosol)
   Genes: STH8232_RS02200

6. acetyl-CoA:[acyl-carrier-protein] S-acetyltransferase, EC 2.3.1.179, 2.3.1.180, 2.3.1.38
   Acetyl-CoA + ACP <=> CoA + Acetyl-ACP  (cytosol)
   Genes: STH8232_RS02180 and STH8232_RS02205

7. Acyl-[acyl-carrier-protein]:malonyl-[acyl-carrier-protein] C-acyltransferase (decarboxylating), EC 2.3.1.179, 2.3.1.180, 2.3.1.41
   Malonyl-acyl-carrierprotein- + Acetyl-ACP => CO2 + Acetoacetyl-ACP + ACP  (cytosol)
   Genes: STH8232_RS02180 and STH8232_RS02205

8. (3R)-3-Hydroxybutanoyl-[acyl-carrier protein]:NADP+ oxidoreductase, EC 1.1.1.100, 2.3.1.85, 2.3.1.86
   NADP + (R)-3-Hydroxybutanoyl-[acyl-carrier protein] <=> NADPH + Acetoacetyl-ACP  (cytosol)
   Genes: STH8232_RS02200

9. hexanoyl-[acyl-carrier protein]:malonyl-[acyl-carrier-protein] C-acyltransferase (decarboxylating), EC 2.3.1.179, 2.3.1.180, 2.3.1.41
   H+ + Hexanoyl-ACP + Malonyl-acyl-carrierprotein- => CO2 + 3-oxooctanoyl-acp + ACP  (cytosol)
   Genes: STH8232_RS02180 and STH8232_RS02205

10. (3R)-3-Hydroxyoctanoyl-[acyl-carrier-protein]:NADP+ oxidoreductase, EC 1.1.1.100, 2.3.1.85, 2.3.1.86
   NADP + (R)-3-Hydroxyoctanoyl-[acyl-carrier protein] <=> NADPH + H+ + 3-oxooctanoyl-acp  (cytosol)
   Genes: STH8232_RS02200

11. Decanoyl-[acyl-carrier protein]:malonyl-[acyl-carrier-protein] C-acyltransferase (decarboxylating), EC 2.3.1.179, 2.3.1.180, 2.3.1.41
   Decanoyl-ACP + Malonyl-acyl-carrierprotein- => CO2 + 3-oxododecanoyl-acp + ACP  (cytosol)
   Genes: STH8232_RS02180 and STH8232_RS02205

12. (3R)-3-Hydroxydodecanoyl-[acyl-carrier-protein]:NADP+ oxidoreductase, EC 1.1.1.100, 2.3.1.85, 2.3.1.86
   NADP + D-3-Hydroxydodecanoyl-[acp] <=> NADPH + 3-oxododecanoyl-acp  (cytosol)
   Genes: STH8232_RS02200

13. dodecanoyl-[acyl-carrier-protein]:malonyl-[acyl-carrier-protein] C-acyltransferase (decarboxylating), EC 2.3.1.179, 2.3.1.180, 2.3.1.41
   Dodecanoyl-ACP + Malonyl-acyl-carrierprotein- => CO2 + 3-oxotetradecanoyl-acp + ACP  (cytosol)
   Genes: STH8232_RS02180 and STH8232_RS02205

14. (3R)-3-Hydroxytetradecanoyl-[acyl-carrier-protein]:NADP+ oxidoreductase, EC 1.1.1.100, 2.3.1.85, 2.3.1.86
   NADP + HMA <=> NADPH + 3-oxotetradecanoyl-acp  (cytosol)
   Genes: STH8232_RS02200

15. Tetradecanoyl-[acyl-carrier protein]:malonyl-[acyl-carrier-protein] C-acyltransferase (decarboxylating), EC 2.3.1.179, 2.3.1.180, 2.3.1.41
   Myristoyl-ACP + Malonyl-acyl-carrierprotein- => CO2 + 3-oxohexadecanoyl-acp + ACP  (cytosol)
   Genes: STH8232_RS02180 and STH8232_RS02205

16. (3R)-3-Hydroxypalmitoyl-[acyl-carrier-protein]:NADP+ oxidoreductase, EC 1.1.1.100, 2.3.1.85, 2.3.1.86
   NADP + R-3-hydroxypalmitoyl-acyl-carrierprotein- <=> NADPH + 3-oxohexadecanoyl-acp  (cytosol)
   Genes: STH8232_RS02200

17. Octanoyl-[acyl-carrier protein]:malonyl-[acyl-carrier-protein] C-acyltransferase (decarboxylating), EC 2.3.1.179, 2.3.1.180, 2.3.1.41
   Octanoyl-ACP + Malonyl-acyl-carrierprotein- => CO2 + 3-oxodecanoyl-acp + ACP  (cytosol)
   Genes: STH8232_RS02180 and STH8232_RS02205

18. (3R)-3-Hydroxydecanoyl-[acyl-carrier-protein]:NADP+ oxidoreductase, EC 1.1.1.100, 2.3.1.85, 2.3.1.86
   NADP + (R)-3-Hydroxydecanoyl-[acyl-carrier protein] <=> NADPH + H+ + 3-oxodecanoyl-acp  (cytosol)
   Genes: STH8232_RS02200

Genes: STH8232_RS02180, STH8232_RS02205, STH8232_RS05920, STH8232_RS02210, STH8232_RS02220, STH8232_RS02195, STH8232_RS00690, STH8232_RS02200

Subsystem: Fatty acid biosynthesis